Sphingolipid metabolism in Alistipes finegoldii (metagenomic species pangenome msp_0089)
Subsystem of Gut microbiome atlas model msp_0089, a genome-scale metabolic model of Alistipes finegoldii (metagenomic species pangenome msp_0089). It holds 6 reactions.
The model file names no subsystems; reactions are grouped by the subsystem or pathway that their identifiers have in BiGG, VMH, KEGG or MetaCyc, so a group may be only a fragment of its pathway.

reaction | equation | compartment | EC | gene rule | PMID
beta-D-Galactosyl-1,4-beta-D-glucosylceramide galactohydrolase | H2O + LacCer -> beta D-Galactose + Glucocerebroside | cytosol | 3.2.1.23 | - | -
D-Glucosyl-N-acylsphingosine glucohydrolase | H2O + Glucocerebroside -> D-Glucose + Ceramide | cytosol | 3.2.1.45 | - | -
Acylneuraminyl hydrolase | H2O + GM4 -> Neu5Ac + Cerebroside | cytosol | 3.2.1.18 | - | -
Sulfatide sulfohydrolase | H2O + Sulfatide -> Sulfate + H+ + Cerebroside | cytosol | 3.1.6.1, 3.1.6.8 | - | -
beta-D-Galactosyl-1,4-beta-D-glucosylceramide galactohydrolase | H2O + LacCer -> Galactose + Glucocerebroside | cytosol | 3.2.1.23 | - | -
Digalactosylceramide galactohydrolase | H2O + Digalactosylceramide -> Galactose + Cerebroside | cytosol | 3.2.1.22 | - | -